One subsystem of SRR22360831_bin.3 (ParkinsonLab/Chicken_microbiome), a genome-scale metabolic model of an organism or community that the file does not name: 3 reactions and 1 gene.
The model file names no subsystems; reactions are grouped by the subsystem or pathway that their identifiers have in BiGG, VMH, KEGG or MetaCyc, so a group may be only a fragment of its pathway.

- H+ + NADH + Maleylacetate => NAD + 3-Oxoadipate in the cytosol. 3-oxoadipate:NAD+ oxidoreductase (EC 1.3.1.32), encoded by k141_103231_2168_744. KEGG R02988; MetaNetX MNXR107871.
- H+ + NADPH + Maleylacetate => NADP + 3-Oxoadipate in the cytosol. 3-oxoadipate:NADP+ oxidoreductase (EC 1.3.1.32), encoded by k141_103231_2168_744. KEGG R02989; MetaNetX MNXR107872.
- H+ + NADH + 5-Methylmaleylacetate => NAD + 2-Methyl-3-oxoadipate in the cytosol. maleylacetate reductase (EC 1.3.1.32), encoded by k141_103231_2168_744.

Subsystem: pentachlorophenol degradation